# Metabolic pathways - Choristoneura fumiferana (eastern spruce budworm) (part 5 of 7)
KEGG pathway cfum01100
Organism: Choristoneura fumiferana (eastern spruce budworm) (Eukaryotes > Animals > Insects > Lepidoptera)
Projected from a reference pathway through KEGG orthologs, so not all of it need apply to this organism.
Only part of this genome's gene assignments is listed here.

[Further reactions]
  L-erythro-4-Hydroxyglutamate <=> L-1-Pyrroline-3-hydroxy-5-carboxylate. L-1-Pyrroline-3-hydroxy-5-carboxylate + NAD+ + 2 H2O <=> L-erythro-4-Hydroxyglutamate + NADH + H+ (R04444, EC 1.2.1.88). Catalysed by 1-pyrroline-5-carboxylate dehydrogenase: P5CDh1, 141442319.
  L-erythro-4-Hydroxyglutamate <=> L-1-Pyrroline-3-hydroxy-5-carboxylate. L-1-Pyrroline-3-hydroxy-5-carboxylate + NADP+ + 2 H2O <=> L-erythro-4-Hydroxyglutamate + NADPH + H+ (R04445, EC 1.2.1.88). Catalysed by 1-pyrroline-5-carboxylate dehydrogenase: P5CDh1, 141442319.
  L-erythro-4-Hydroxyglutamate <=> L-4-Hydroxyglutamate semialdehyde. L-erythro-4-Hydroxyglutamate + NADH + H+ <=> L-4-Hydroxyglutamate semialdehyde + NAD+ + H2O (R05051, EC 1.2.1.88). Catalysed by 1-pyrroline-5-carboxylate dehydrogenase: P5CDh1, 141442319.
  L-Serine + Glyoxylate <=> Glycine + Hydroxypyruvate. L-Serine + Pyruvate <=> Hydroxypyruvate + L-Alanine (R00585, EC 2.6.1.51). Catalysed by alanine-glyoxylate transaminase / serine-glyoxylate transaminase / serine-pyruvate transaminase: Agxt.
  Pyridoxine <=> Pyridoxine phosphate. Pyridoxine + Orthophosphate <=> Pyridoxine phosphate + H2O (R01911, EC 3.1.3.74). Catalysed by pyridoxal phosphate phosphatase PHOSPHO2: 141442600.
  Hydroxypyruvate <=> 2-Hydroxy-3-oxopropanoate (R01394, EC 5.3.1.22). Catalysed by hydroxypyruvate isomerase: Gip (141439307).
  Glycine <=> L-Threonine. L-Threonine <=> Glycine + Acetaldehyde (R00751, EC 4.1.2.48). Catalysed by threonine aldolase: 141428825.
  L-Threonine <=> L-2-Amino-3-oxobutanoic acid. L-Threonine + NAD+ <=> L-2-Amino-3-oxobutanoic acid + NADH + H+ (R01465, EC 1.1.1.103). Catalysed by threonine 3-dehydrogenase: Tdh (141426447).
  D-Aspartate <=> Oxaloacetate. D-Aspartate + H2O + Oxygen <=> Oxaloacetate + Ammonia + Hydrogen peroxide (R00359, EC 1.4.3.1). Catalysed by D-aspartate oxidase: Daao1 (141433886).
  Acetate <=> Acetyl adenylate. ATP + Acetate <=> Diphosphate + Acetyl adenylate (R00316, EC 6.2.1.1). Catalysed by acetyl-CoA synthetase: AcCoAS.
  Acetyl adenylate <=> Acetyl-CoA. Acetyl adenylate + CoA <=> AMP + Acetyl-CoA (R00236, EC 6.2.1.1). Catalysed by acetyl-CoA synthetase: AcCoAS.
  Acetaldehyde <=> Acetate. Acetaldehyde + NAD+ + H2O <=> Acetate + NADH + H+ (R00710, EC 1.2.1.3). Catalysed by aldehyde dehydrogenase (NAD+): 141427390, Aldh; aldehyde dehydrogenase family 7 member A1: Aldh7A1.
  Pyruvate <=> Acetyl-CoA. Pyruvate + CoA + NAD+ <=> Acetyl-CoA + CO2 + NADH + H+ (R00209, EC 1.2.1.104). Catalysed by pyruvate dehydrogenase E1 component subunit alpha: 141435659, 141435660; pyruvate dehydrogenase E1 component subunit beta: Pdhb (141434559); dihydrolipoyl dehydrogenase: DLDH; pyruvate dehydrogenase E2 component (dihydrolipoyllysine-residue acetyltransferase): muc (141440652).
  Pyruvate <=> (S)-Lactate. (S)-Lactate + NAD+ <=> Pyruvate + NADH + H+ (R00703, EC 1.1.1.27). Catalysed by L-lactate dehydrogenase: 141433222.
  Pyruvate <=> L-Cysteine. L-Cysteine + H2O <=> Hydrogen sulfide + Pyruvate + Ammonia (R00782, EC 4.4.1.1). Catalysed by cystathionine gamma-lyase: Cth.
  L-Cystine <=> Thiocysteine. L-Cystine + H2O <=> Pyruvate + Ammonia + Thiocysteine (R02408, EC 4.4.1.1). Catalysed by cystathionine gamma-lyase: Cth.
  L-Cysteate <=> 3-Sulfopyruvate. L-Cysteate + 2-Oxoglutarate <=> 3-Sulfopyruvate + L-Glutamate (R02433, EC 2.6.1.1). Catalysed by aspartate aminotransferase, cytoplasmic: Got1, 141445226; aspartate aminotransferase, mitochondrial: 141426119, Got2.
  3-Sulfinylpyruvate <=> 3-Sulfino-L-alanine. 3-Sulfino-L-alanine + 2-Oxoglutarate <=> 3-Sulfinylpyruvate + L-Glutamate (R02619, EC 2.6.1.1). Catalysed by aspartate aminotransferase, cytoplasmic: Got1, 141445226; aspartate aminotransferase, mitochondrial: 141426119, Got2.
  3-Sulfino-L-alanine <=> L-Cysteine. L-Cysteine + Oxygen <=> 3-Sulfino-L-alanine (R00893, EC 1.13.11.20). Catalysed by cysteine dioxygenase: 141443551.
  L-Cysteine + [Enzyme]-cysteine <=> [Enzyme]-S-sulfanylcysteine. [Enzyme]-cysteine + L-Cysteine <=> [Enzyme]-S-sulfanylcysteine + L-Alanine (R07460, EC 2.8.1.7). Catalysed by cysteine desulfurase: Nfs1 (141426664).
  3-Sulfino-L-alanine <=> Hypotaurine. 3-Sulfino-L-alanine <=> Hypotaurine + CO2 (R02466, EC 4.1.1.15). Catalysed by glutamate decarboxylase: 141443222, Gad1.
  Taurine <=> L-Cysteate. L-Cysteate <=> Taurine + CO2 (R01682, EC 4.1.1.15). Catalysed by glutamate decarboxylase: 141443222, Gad1.
  Mercaptopyruvate <=> L-Cysteine. L-Cysteine + 2-Oxoglutarate <=> Mercaptopyruvate + Glutamate (R00896, EC 2.6.1.1). Catalysed by aspartate aminotransferase, cytoplasmic: Got1, 141445226; aspartate aminotransferase, mitochondrial: 141426119, Got2.
  Phosphoenolpyruvate <=> Pyruvate. Nucleoside triphosphate + Pyruvate <=> NDP + Phosphoenolpyruvate (R02320, EC 2.7.1.40). Catalysed by pyruvate kinase: 141427295.
  2-Oxoglutarate <=> Succinyl-CoA. 2-Oxoglutarate + CoA + NAD+ <=> Succinyl-CoA + CO2 + NADH + H+ (R08549, EC 1.2.1.105). Catalysed by 2-oxoglutarate dehydrogenase E1 component: 141428398, Nc73EF; dihydrolipoyl dehydrogenase: DLDH; 2-oxoglutarate dehydrogenase E2 component (dihydrolipoamide succinyltransferase): 141443026.
  D-Glutamate <=> D-Glutamine. D-Glutamine + H2O <=> D-Glutamate + Ammonia (R01579, EC 3.5.1.2). Catalysed by glutaminase: GLS.
  2-Methylpropanoyl-CoA <=> 2-Methylprop-2-enoyl-CoA. 2-Methylpropanoyl-CoA + Acceptor <=> 2-Methylprop-2-enoyl-CoA + Reduced acceptor (R02661, EC 1.3.8.1, 1.3.8.5, 1.3.8.7). Catalysed by butyryl-CoA dehydrogenase: Arc42; acyl-CoA dehydrogenase: Mcad; short-chain 2-methylacyl-CoA dehydrogenase: 141436320.
  2-Methylprop-2-enoyl-CoA <=> (S)-3-Hydroxyisobutyryl-CoA. 2-Methylprop-2-enoyl-CoA + H2O <=> (S)-3-Hydroxyisobutyryl-CoA (R04224, EC 4.2.1.17). Catalysed by enoyl-CoA hydratase: 141428873; enoyl-CoA hydratase / long-chain 3-hydroxyacyl-CoA dehydrogenase: Mtpalpha.
  (S)-3-Hydroxyisobutyryl-CoA <=> (S)-3-Hydroxyisobutyrate. (S)-3-Hydroxyisobutyryl-CoA + H2O <=> CoA + (S)-3-Hydroxyisobutyrate (R05064, EC 3.1.2.4). Catalysed by 3-hydroxyisobutyryl-CoA hydrolase: Hibch, 141427260.
  (S)-3-Hydroxyisobutyrate <=> (S)-Methylmalonate semialdehyde. (S)-3-Hydroxyisobutyrate + NAD+ <=> (S)-Methylmalonate semialdehyde + NADH + H+ (R05066, EC 1.1.1.31). Catalysed by 3-hydroxyisobutyrate/3-hydroxypropionate dehydrogenase: hibadh.
  (S)-Methylmalonate semialdehyde <=> Methylmalonate. (S)-Methylmalonate semialdehyde + NAD+ + H2O <=> Methylmalonate + NADH + H+ (R03869, EC 1.2.1.3). Catalysed by aldehyde dehydrogenase (NAD+): 141427390, Aldh; aldehyde dehydrogenase family 7 member A1: Aldh7A1.
  (S)-Methylmalonate semialdehyde <=> L-3-Aminoisobutanoate. L-3-Aminoisobutanoate + 2-Oxoglutarate <=> (S)-Methylmalonate semialdehyde + L-Glutamate (R04188, EC 2.6.1.22). Catalysed by 4-aminobutyrate aminotransferase / (S)-3-amino-2-methylpropionate transaminase: Gabat.
  2-Methylpropanoyl-CoA <=> [Dihydrolipoyllysine-residue (2-methylpropanoyl)transferase] S-(2-methylpropanoyl)dihydrolipoyllysine. 2-Methylpropanoyl-CoA + Enzyme N6-(dihydrolipoyl)lysine <=> CoA + [Dihydrolipoyllysine-residue (2-methylpropanoyl)transferase] S-(2-methylpropanoyl)dihydrolipoyllysine (R02662, EC 2.3.1.168). Catalysed by 2-oxoisovalerate dehydrogenase E2 component (dihydrolipoyl transacylase): Dbct.
  (9Z,12Z,15Z)-Octadecatrienoic acid <=> Phosphatidylcholine. Phosphatidylcholine + H2O <=> 1-Acyl-sn-glycero-3-phosphocholine + (9Z,12Z,15Z)-Octadecatrienoic acid (R07859, EC 3.1.1.4). Catalysed by secretory phospholipase A2: 141430797; phospholipase B1, membrane-associated: 141427240; calcium-independent phospholipase A2: iPLA2-VIA (141430207).
  Phosphatidylcholine <=> Phosphatidate. Phosphatidylcholine + H2O <=> Phosphatidate + Choline (R01310, EC 3.1.4.4). Catalysed by phospholipase D1/2: Pld (141445668); phospholipase D3/4: 141436136.
  Phosphatidylcholine <=> Phosphatidylserine. Phosphatidylcholine + L-Serine <=> Phosphatidylserine + Choline (R07377). Catalysed by phosphatidylserine synthase 1: l(3)77CDf (141426583).
  Phenylpyruvate <=> 2-Hydroxy-3-phenylpropenoate (R01378, EC 5.3.2.1). Catalysed by phenylpyruvate tautomerase: 141432173.
  L-Phenylalanine <=> Phenethylamine. L-Phenylalanine <=> Phenethylamine + CO2 (R00699, EC 4.1.1.28). Catalysed by aromatic-L-amino-acid/L-tryptophan decarboxylase: 141426658, 141426677.
  L-Phenylalanine <=> L-Tyrosine. Tetrahydrobiopterin + L-Phenylalanine + Oxygen <=> Dihydrobiopterin + L-Tyrosine + H2O (R01795, EC 1.14.16.1). Catalysed by phenylalanine-4-hydroxylase: PAH (141431941).
  L-Tyrosine + 3,4-Dihydroxy-L-phenylalanine <=> Dopaquinone. 3,4-Dihydroxy-L-phenylalanine + L-Tyrosine + Oxygen <=> Dopaquinone + 3,4-Dihydroxy-L-phenylalanine + H2O (R02078, EC 1.14.18.1). Catalysed by tyrosinase: 141430908.
  3-(4-Hydroxyphenyl)pyruvate <=> 2-Hydroxy-3-(4-hydroxyphenyl)propenoate (R03342, EC 5.3.2.1). Catalysed by phenylpyruvate tautomerase: 141432173.
  Caffeate <=> Caffeoyl-CoA. ATP + Caffeate + CoA <=> AMP + Diphosphate + Caffeoyl-CoA (R01943, EC 6.2.1.12). Catalysed by 4-coumarate--CoA ligase: 141431044, 141434058, 141434359.
  Ferulate <=> Feruloyl-CoA. ATP + Ferulate + CoA <=> AMP + Diphosphate + Feruloyl-CoA (R02194, EC 6.2.1.12). Catalysed by 4-coumarate--CoA ligase: 141431044, 141434058, 141434359.
  Sinapate <=> Sinapoyl-CoA. ATP + Sinapate + CoA <=> AMP + Diphosphate + Sinapoyl-CoA (R02221, EC 6.2.1.12). Catalysed by 4-coumarate--CoA ligase: 141431044, 141434058, 141434359.
  5-Hydroxyferulic acid <=> 5-Hydroxyferuloyl-CoA. 5-Hydroxyferulic acid + CoA + ATP <=> 5-Hydroxyferuloyl-CoA + AMP + Diphosphate (R06583, EC 6.2.1.12). Catalysed by 4-coumarate--CoA ligase: 141431044, 141434058, 141434359.
  4-Coumaryl alcohol <=> p-Hydroxyphenyl lignin (R04007, EC 1.11.1.7). Catalysed by peroxiredoxin 6: Prx6a (141433587).
  Coniferyl alcohol <=> Guaiacyl lignin (R02596, EC 1.11.1.7). Catalysed by peroxiredoxin 6: Prx6a.
  Sinapyl alcohol <=> Syringyl lignin (R03919, EC 1.11.1.7). Catalysed by peroxiredoxin 6: Prx6a.
  GMP <=> GDP. GDP + H2O <=> GMP + Orthophosphate (R00328, EC 3.6.1.6). Catalysed by ectonucleoside triphosphate diphosphohydrolase 5/6: NTPase (141431357); soluble calcium-activated nucleotidase 1: 141429177.
  Guanosine 3'-diphosphate 5'-triphosphate <=> Guanosine 3',5'-bis(diphosphate). Guanosine 3'-diphosphate 5'-triphosphate + H2O <=> Guanosine 3',5'-bis(diphosphate) + Orthophosphate (R03409, EC 3.6.1.11). Catalysed by exopolyphosphatase: pn (141444582).
  GDP <=> GTP. GTP + Pyruvate <=> GDP + Phosphoenolpyruvate (R00430, EC 2.7.1.40). Catalysed by pyruvate kinase: 141427295.
  GTP <=> 3',5'-Cyclic GMP. GTP <=> 3',5'-Cyclic GMP + Diphosphate (R00434, EC 4.6.1.1, 4.6.1.2). Catalysed by adenylate cyclase: 141437845; guanylate cyclase, other: 141428210, 141433919, Gyc88E (141442483); adenylate cyclase 1: rut (141428062); adenylate cyclase 2: Ac76E (141430687); adenylate cyclase 3: Ac3 (141426099); adenylate cyclase 5: 141437812; adenylate cyclase 8: 141431194; adenylate cyclase 9: Ac13E (141442199); guanylate cyclase soluble subunit alpha: Gycalpha99B (141435444); guanylate cyclase soluble subunit beta: Gycbeta100B (141435516); guanylate cyclase 2F: 141441784.
  3',5'-Cyclic GMP <=> GMP. 3',5'-Cyclic GMP + H2O <=> GMP (R01234, EC 3.1.4.17, 3.1.4.35). Catalysed by dual 3',5'-cyclic-AMP and -GMP phosphodiesterase 11: Pde11 (141440935); calcium/calmodulin-dependent 3',5'-cyclic nucleotide phosphodiesterase: Pde1c (141426873); retinal rod rhodopsin-sensitive cGMP 3',5'-cyclic phosphodiesterase subunit delta: PrBP (141441802); cGMP-specific 3',5'-cyclic phosphodiesterase, invertebrate: 141442334; cGMP-dependent 3',5'-cyclic phosphodiesterase: 141432209.
  Xanthosine 5'-phosphate <=> Xanthosine. Xanthosine 5'-phosphate + H2O <=> Xanthosine + Orthophosphate (R02719, EC 3.1.3.5). Catalysed by 5'-nucleotidase: Nt5b, 141441734.
  Xanthosine <=> Xanthine. Xanthosine + Orthophosphate <=> Xanthine + alpha-D-Ribose 1-phosphate (R02297, EC 2.4.2.1). Catalysed by purine-nucleoside phosphorylase: 141430510.
  1,7-Dimethylxanthine <=> 1,7-Dimethyluric acid. 1,7-Dimethylxanthine + Oxygen + H2O <=> 1,7-Dimethyluric acid + Hydrogen peroxide (R07977, EC 1.17.3.2). Catalysed by xanthine dehydrogenase/oxidase: 141429382, 141429465, 141429467, 141429563, ry.
  Deoxyguanosine <=> dGMP. dGMP + H2O <=> Deoxyguanosine + Orthophosphate (R01968, EC 3.1.3.5, 3.1.3.89). Catalysed by 5'-nucleotidase: Nt5b, 141441734; 5'-deoxynucleotidase: 141438072.
  Deoxyguanosine <=> Guanine. Deoxyguanosine + Orthophosphate <=> Guanine + 2-Deoxy-D-ribose 1-phosphate (R01969, EC 2.4.2.1). Catalysed by purine-nucleoside phosphorylase: 141430510.
  Dihydrofolate <=> Folate. Dihydrofolate + NAD+ <=> Folate + NADH + H+ (R02235, EC 1.5.1.3). Catalysed by dihydrofolate reductase: Dhfr.
  Folate <=> Tetrahydrofolate. Tetrahydrofolate + 2 NAD+ <=> Folate + 2 NADH + 2 H+ (R00937, EC 1.5.1.3). Catalysed by dihydrofolate reductase: Dhfr.
  Tetrahydrofolate <=> 10-Formyltetrahydrofolate. 10-Formyltetrahydrofolate + NADP+ + H2O <=> Tetrahydrofolate + CO2 + NADPH + H+ (R00941, EC 1.5.1.6). Catalysed by formyltetrahydrofolate dehydrogenase: 141431225.
  Tetrahydrofolate <=> 10-Formyltetrahydrofolate. L-Methionyl-tRNA + 10-Formyltetrahydrofolate <=> Tetrahydrofolate + N-Formylmethionyl-tRNA (R03940, EC 2.1.2.9). Catalysed by methionyl-tRNA formyltransferase: 141427490.
  Tetrahydrofolate <=> 5,10-Methenyltetrahydrofolate. 5'-Phosphoribosylglycinamide + 5,10-Methenyltetrahydrofolate + H2O <=> 5'-Phosphoribosyl-N-formylglycinamide + Tetrahydrofolate (R04326, EC 2.1.2.2). Catalysed by phosphoribosylamine--glycine ligase / phosphoribosylglycinamide formyltransferase / phosphoribosylformylglycinamidine cyclo-ligase: Gart.
  Folate <=> Tetrahydrofolate. Tetrahydrofolate + 2 NADP+ <=> Folate + 2 NADPH + 2 H+ (R00940, EC 1.5.1.3). Catalysed by dihydrofolate reductase: Dhfr.
  Dihydrofolate <=> Folate. Dihydrofolate + NADP+ <=> Folate + NADPH + H+ (R02236, EC 1.5.1.3). Catalysed by dihydrofolate reductase: Dhfr.
  Methanethiol <=> Hydrogen sulfide. Methanethiol + Oxygen + H2O <=> Hydrogen sulfide + Formaldehyde + Hydrogen peroxide (R01851, EC 1.8.3.4). Catalysed by methanethiol oxidase: 141430630.
  AMP <=> Adenosine. ATP + Adenosine <=> ADP + AMP (R00185, EC 2.7.1.20). Catalysed by adenosine kinase: Adk2 (141441168).
  Adenosine <=> Adenine. Adenosine + Orthophosphate <=> Adenine + alpha-D-Ribose 1-phosphate (R01561, EC 2.4.2.1). Catalysed by purine-nucleoside phosphorylase: 141430510.
  AMP <=> Adenine. AMP + Diphosphate <=> Adenine + 5-Phospho-alpha-D-ribose 1-diphosphate (R00190, EC 2.4.2.7). Catalysed by adenine phosphoribosyltransferase: Aprt (141440261).
  P1,P4-Bis(5'-adenosyl)tetraphosphate <=> ATP. P1,P4-Bis(5'-adenosyl)tetraphosphate + H2O <=> ATP + AMP (R00184, EC 3.6.1.17). Catalysed by bis(5'-nucleosidyl)-tetraphosphatase: Apf (141434646).
  ATP <=> 3',5'-Cyclic AMP. ATP <=> 3',5'-Cyclic AMP + Diphosphate (R00089, EC 4.6.1.1). Catalysed by adenylate cyclase: 141437845; adenylate cyclase 1: rut; adenylate cyclase 2: Ac76E; adenylate cyclase 3: Ac3; adenylate cyclase 5: 141437812; adenylate cyclase 8: 141431194; adenylate cyclase 9: Ac13E.
  3',5'-Cyclic AMP <=> AMP. 3',5'-Cyclic AMP + H2O <=> AMP (R00191, EC 3.1.4.17, 3.1.4.53). Catalysed by cAMP-specific phosphodiesterase 4: 141432633, dnc (141433178); dual 3',5'-cyclic-AMP and -GMP phosphodiesterase 11: Pde11; calcium/calmodulin-dependent 3',5'-cyclic nucleotide phosphodiesterase: Pde1c; cGMP-dependent 3',5'-cyclic phosphodiesterase: 141432209; high affinity cAMP-specific and IBMX-insensitive 3',5'-cyclic phosphodiesterase 8: Pde8 (141434861).
  dATP <=> dADP. dATP + Pyruvate <=> dADP + Phosphoenolpyruvate (R01138, EC 2.7.1.40). Catalysed by pyruvate kinase: 141427295.
  dADP <=> dAMP. ATP + dAMP <=> ADP + dADP (R01547, EC 2.7.4.3). Catalysed by adenylate kinase: Ak6.
  dAMP <=> Deoxyadenosine. dAMP + H2O <=> Deoxyadenosine + Orthophosphate (R02088, EC 3.1.3.5, 3.1.3.89). Catalysed by 5'-nucleotidase: Nt5b, 141441734; 5'-deoxynucleotidase: 141438072.
  Deoxyadenosine <=> Deoxyinosine. Deoxyadenosine + H2O <=> Deoxyinosine + Ammonia (R02556, EC 3.5.4.4). Catalysed by adenosine deaminase CECR1: 141431095, 141440019.
  Deoxyadenosine <=> Adenine. Deoxyadenosine + Orthophosphate <=> Adenine + 2-Deoxy-D-ribose 1-phosphate (R02557, EC 2.4.2.1). Catalysed by purine-nucleoside phosphorylase: 141430510.
  Sulfite <=> Sulfate. Sulfite + Oxygen + H2O <=> Sulfate + Hydrogen peroxide (R00533, EC 1.8.3.1). Catalysed by sulfite oxidase: shop (141437591).
  S-Sulfanylglutathione <=> Sulfite. S-Sulfanylglutathione + Oxygen + H2O <=> Glutathione + Sulfite (R08678, EC 1.13.11.18). Catalysed by sulfur dioxygenase: 141429433.
  1-(5'-Phosphoribosyl)-5-amino-4-imidazolecarboxamide <=> 5-Amino-4-imidazolecarboxyamide. 1-(5'-Phosphoribosyl)-5-amino-4-imidazolecarboxamide + Diphosphate <=> 5-Amino-4-imidazolecarboxyamide + 5-Phospho-alpha-D-ribose 1-diphosphate (R04378, EC 2.4.2.7). Catalysed by adenine phosphoribosyltransferase: Aprt.
  Hypoxanthine <=> Deoxyinosine. Deoxyinosine + Orthophosphate <=> Hypoxanthine + 2-Deoxy-D-ribose 1-phosphate (R02748, EC 2.4.2.1). Catalysed by purine-nucleoside phosphorylase: 141430510.
  IMP <=> GMP. IMP + Ammonia + NADP+ <=> GMP + NADPH + H+ (R01134, EC 1.7.1.7). Catalysed by GMP reductase: 141441521.
  Dimethylallyl diphosphate <=> tRNA containing 6-isopentenyladenosine. Dimethylallyl diphosphate + tRNA adenine <=> Diphosphate + tRNA containing 6-isopentenyladenosine (R01122, EC 2.5.1.75). Catalysed by tRNA dimethylallyltransferase: 141430645.
  3-Methyl-2-oxobutanoic acid <=> [Dihydrolipoyllysine-residue (2-methylpropanoyl)transferase] S-(2-methylpropanoyl)dihydrolipoyllysine. 3-Methyl-2-oxobutanoic acid + Enzyme N6-(lipoyl)lysine <=> [Dihydrolipoyllysine-residue (2-methylpropanoyl)transferase] S-(2-methylpropanoyl)dihydrolipoyllysine + CO2 (R01701, EC 1.2.4.4). Catalysed by 2-oxoisovalerate dehydrogenase E1 component subunit alpha: BckdhA; 2-oxoisovalerate dehydrogenase E1 component subunit beta: BckdhB.
  2-Oxobutanoate <=> 2-(alpha-Hydroxypropyl)thiamine diphosphate. 2-Oxobutanoate + Thiamin diphosphate <=> 2-(alpha-Hydroxypropyl)thiamine diphosphate + CO2 (R10996, EC 1.2.4.4). Catalysed by 2-oxoisovalerate dehydrogenase E1 component subunit alpha: BckdhA; 2-oxoisovalerate dehydrogenase E1 component subunit beta: BckdhB.
  2-(alpha-Hydroxypropyl)thiamine diphosphate <=> Enzyme N6-(S-propyldihydrolipoyl)lysine. 2-(alpha-Hydroxypropyl)thiamine diphosphate + Enzyme N6-(lipoyl)lysine <=> Enzyme N6-(S-propyldihydrolipoyl)lysine + Thiamin diphosphate (R10997, EC 1.2.4.4). Catalysed by 2-oxoisovalerate dehydrogenase E1 component subunit alpha: BckdhA; 2-oxoisovalerate dehydrogenase E1 component subunit beta: BckdhB.
  (S)-3-Methyl-2-oxopentanoic acid <=> [Dihydrolipoyllysine-residue (2-methylpropanoyl)transferase] S-(2-methylbutanoyl)dihydrolipoyllysine. (S)-3-Methyl-2-oxopentanoic acid + Enzyme N6-(lipoyl)lysine <=> [Dihydrolipoyllysine-residue (2-methylpropanoyl)transferase] S-(2-methylbutanoyl)dihydrolipoyllysine + CO2 (R04225, EC 1.2.4.4). Catalysed by 2-oxoisovalerate dehydrogenase E1 component subunit alpha: BckdhA; 2-oxoisovalerate dehydrogenase E1 component subunit beta: BckdhB.
  (S)-2-Methylbutanoyl-CoA <=> [Dihydrolipoyllysine-residue (2-methylpropanoyl)transferase] S-(2-methylbutanoyl)dihydrolipoyllysine. (S)-2-Methylbutanoyl-CoA + Enzyme N6-(dihydrolipoyl)lysine <=> CoA + [Dihydrolipoyllysine-residue (2-methylpropanoyl)transferase] S-(2-methylbutanoyl)dihydrolipoyllysine (R03174, EC 2.3.1.168). Catalysed by 2-oxoisovalerate dehydrogenase E2 component (dihydrolipoyl transacylase): Dbct.
  alpha-D-Glucose <=> D-Fructose (R00878, EC 5.3.1.5). Catalysed by xylose isomerase: 141429979.
  D-Fructose <=> D-Fructose 6-phosphate. ATP + D-Fructose <=> ADP + D-Fructose 6-phosphate (R00760, EC 2.7.1.1). Catalysed by hexokinase: Hex-A, 141438817.
  D-Fructose 1-phosphate <=> Glycerone phosphate. D-Fructose 1-phosphate <=> Glycerone phosphate + D-Glyceraldehyde (R02568, EC 4.1.2.13). Catalysed by fructose-bisphosphate aldolase, class I: 141431031.
  alpha-D-Glucose <=> beta-D-Glucose (R01602, EC 5.1.3.3). Catalysed by aldose 1-epimerase: 141432805.
  beta-D-Glucose <=> beta-D-Glucose 6-phosphate. ATP + beta-D-Glucose <=> ADP + beta-D-Glucose 6-phosphate (R01600, EC 2.7.1.1). Catalysed by hexokinase: Hex-A, 141438817.
  beta-D-Glucose <=> beta-D-Glucose 6-phosphate. beta-D-Glucose + ADP <=> beta-D-Glucose 6-phosphate + AMP (R09086, EC 2.7.1.147). Catalysed by ADP-dependent glucokinase: 141429534.
  CMP <=> Cytidine. CMP + H2O <=> Cytidine + Orthophosphate (R00511, EC 3.1.3.5). Catalysed by 5'-nucleotidase: Nt5b, 141441734.
  Cytidine <=> Uridine. Cytidine + H2O <=> Uridine + Ammonia (R01878, EC 3.5.4.5). Catalysed by cytidine deaminase: 141440839.
  Malonate <=> Malonyl-CoA. ATP + Malonate + CoA <=> AMP + Diphosphate + Malonyl-CoA (R12300, EC 6.2.1.76, 6.2.1.-). Catalysed by malonyl-CoA/methylmalonyl-CoA synthetase: 141441817.
  Uracil <=> Pseudouridine 5'-phosphate. Uracil + D-Ribose 5-phosphate <=> Pseudouridine 5'-phosphate + H2O (R01055, EC 4.2.1.70). Catalysed by pseudouridylate synthase / pseudouridine kinase: 141428284.
  CMP <=> Cytidine. ATP + Cytidine <=> ADP + CMP (R00513, EC 2.7.1.48). Catalysed by uridine kinase: l(2)k01209 (141430113), Uck (141433796).
  CMP <=> Cytidine. UTP + Cytidine <=> UDP + CMP (R00516). Catalysed by uridine kinase: l(2)k01209, Uck.
  CMP <=> Cytidine. GTP + Cytidine <=> GDP + CMP (R00517, EC 2.7.1.48). Catalysed by uridine kinase: l(2)k01209, Uck.
  CMP <=> Cytidine. dATP + Cytidine <=> dADP + CMP (R01548). Catalysed by uridine kinase: l(2)k01209, Uck.
  CMP <=> Cytidine. dGTP + Cytidine <=> dGDP + CMP (R02091). Catalysed by uridine kinase: l(2)k01209, Uck.
  CMP <=> Cytidine. dCTP + Cytidine <=> dCDP + CMP (R02371). Catalysed by uridine kinase: l(2)k01209, Uck.
  CMP <=> Cytidine. dUTP + Cytidine <=> dUDP + CMP (R02372). Catalysed by uridine kinase: l(2)k01209, Uck.
  CDP <=> CMP. ATP + CMP <=> ADP + CDP (R00512, EC 2.7.4.14). Catalysed by UMP-CMP kinase: Dak1.
  dUDP <=> dUMP. ATP + dUMP <=> ADP + dUDP (R02098, EC 2.7.4.9). Catalysed by dTMP kinase: 141428899.
  dUMP <=> dCMP. dCMP + H2O <=> dUMP + Ammonia (R01663, EC 3.5.4.12). Catalysed by dCMP deaminase: 141435728.
  D-Proline <=> 1-Pyrroline-2-carboxylate. D-Proline + Oxygen <=> 1-Pyrroline-2-carboxylate + Hydrogen peroxide (R02894, EC 1.4.3.3). Catalysed by D-amino-acid oxidase: Daao2.
  L-Serine <=> L-Cysteine. L-Serine + Hydrogen sulfide <=> L-Cysteine + H2O (R00891, EC 4.2.1.22). Catalysed by cystathionine beta-synthase: Cbs.
  L-Serine <=> 5,10-Methylenetetrahydromethanopterin. L-Serine + 5,6,7,8-Tetrahydromethanopterin <=> 5,10-Methylenetetrahydromethanopterin + Glycine + H2O (R09099, EC 2.1.2.1). Catalysed by glycine hydroxymethyltransferase: Shmt.
  UDP-N-acetyl-alpha-D-glucosamine <=> Chitin. UDP-N-acetyl-alpha-D-glucosamine + Chitin <=> UDP + Chitin (R02335, EC 2.4.1.16). Catalysed by chitin synthase: kkv (141426661), 141426662.
  Chitin <=> N-Acetyl-D-glucosamine. Chitin + H2O <=> N-Acetyl-D-glucosamine + Chitin (R01206, EC 3.2.1.14). Catalysed by chitinase: ChiR1 (141428168), Cht5 (141439271), 141443492, 141443625.
  Chitin <=> Chitobiose. Chitin + H2O <=> Chitobiose + Chitin (R02334, EC 3.2.1.14). Catalysed by chitinase: ChiR1, Cht5, 141443492, 141443625.
  Uroporphyrinogen I <=> Coproporphyrinogen I. Uroporphyrinogen I <=> Coproporphyrinogen I + 4 CO2 (R04972, EC 4.1.1.37). Catalysed by uroporphyrinogen decarboxylase: Urod.
  Heme <=> Heme O. Heme + H2O + trans,trans-Farnesyl diphosphate <=> Heme O + Diphosphate (R07411, EC 2.5.1.141). Catalysed by heme o synthase: Cox10 (141428302).
  Heme O <=> Heme A. Heme O + H2O + 2 Acceptor <=> Heme A + 2 Reduced acceptor (R07412, EC 1.17.99.9). Catalysed by heme a synthase: 141436399.
  L-Proline <=> Hydroxyproline. L-Proline + 2-Oxoglutarate + Oxygen <=> Hydroxyproline + Succinate + CO2 (R01252, EC 1.14.11.2). Catalysed by prolyl 4-hydroxylase: 141431755, PH4alphaEFB (141432088), 141432097.
  Hydroxyproline <=> L-1-Pyrroline-3-hydroxy-5-carboxylate. Hydroxyproline + NAD+ <=> L-1-Pyrroline-3-hydroxy-5-carboxylate + NADH + H+ (R03291, EC 1.5.1.2). Catalysed by pyrroline-5-carboxylate reductase: P5cr, P5cr-2.
  Hydroxyproline <=> L-1-Pyrroline-3-hydroxy-5-carboxylate. Hydroxyproline + NADP+ <=> L-1-Pyrroline-3-hydroxy-5-carboxylate + NADPH + H+ (R03293, EC 1.5.1.2). Catalysed by pyrroline-5-carboxylate reductase: P5cr, P5cr-2.
  alpha-D-Ribose 1-phosphate <=> D-Ribose 5-phosphate (R01057, EC 5.4.2.2, 5.4.2.7). Catalysed by phosphoglucomutase: 141441187; phosphoglucomutase / phosphopentomutase: Pgm2a.
  UMP <=> Uridine. UMP + H2O <=> Uridine + Orthophosphate (R00963, EC 3.1.3.5). Catalysed by 5'-nucleotidase: Nt5b, 141441734.
  UMP <=> Uridine. UTP + Uridine <=> UDP + UMP (R00967). Catalysed by uridine kinase: l(2)k01209, Uck.
  UMP <=> Uridine. GTP + Uridine <=> GDP + UMP (R00968, EC 2.7.1.48). Catalysed by uridine kinase: l(2)k01209, Uck.
  UMP <=> Uridine. ITP + Uridine <=> IDP + UMP (R00970). Catalysed by uridine kinase: l(2)k01209, Uck.
  UMP <=> Uridine. dGTP + Uridine <=> dGDP + UMP (R01880). Catalysed by uridine kinase: l(2)k01209, Uck.
  UMP <=> Uridine. dTTP + Uridine <=> dTDP + UMP (R02097). Catalysed by uridine kinase: l(2)k01209, Uck.
  UMP <=> Uridine. dCTP + Uridine <=> dCDP + UMP (R02327). Catalysed by uridine kinase: l(2)k01209, Uck.
  UMP <=> Uridine. dUTP + Uridine <=> dUDP + UMP (R02332). Catalysed by uridine kinase: l(2)k01209, Uck.
  Riboflavin <=> FMN. FMN + H2O <=> Riboflavin + Orthophosphate (R00548, EC 3.1.3.2). Catalysed by lysosomal acid phosphatase: 141440968.
  Thiamin diphosphate <=> Thiamin monophosphate. Thiamin diphosphate + H2O <=> Thiamin monophosphate + Orthophosphate (R00615, EC 3.6.1.15). Catalysed by nucleoside-triphosphatase: 141428874.
  1-Phosphatidyl-D-myo-inositol <=> Inositol 1-phosphate. 1-Phosphatidyl-D-myo-inositol + H2O <=> Inositol 1-phosphate + 1,2-Diacyl-sn-glycerol (R03332, EC 3.1.4.11). Catalysed by phosphatidylinositol phospholipase C, gamma-1: sl; phosphatidylinositol phospholipase C, beta: 141429489, Plc21C; phosphatidylinositol phospholipase C, epsilon: 141443095.
  myo-Inositol <=> 2,4,6/3,5-Pentahydroxycyclohexanone. myo-Inositol + NAD+ <=> 2,4,6/3,5-Pentahydroxycyclohexanone + NADH + H+ (R01183, EC 1.1.1.18). Catalysed by myo-inositol 2-dehydrogenase / D-chiro-inositol 1-dehydrogenase: 141442751.
  myo-Inositol + CDP-diacylglycerol <=> 1-Phosphatidyl-D-myo-inositol. CDP-diacylglycerol + myo-Inositol <=> CMP + 1-Phosphatidyl-D-myo-inositol (R01802, EC 2.7.8.11). Catalysed by CDP-diacylglycerol--inositol 3-phosphatidyltransferase: Pis (141431260).
  1-Phosphatidyl-D-myo-inositol <=> 1-Phosphatidyl-1D-myo-inositol 3-phosphate. ATP + 1-Phosphatidyl-D-myo-inositol <=> ADP + 1-Phosphatidyl-1D-myo-inositol 3-phosphate (R03362, EC 2.7.1.154). Catalysed by phosphatidylinositol-4-phosphate 3-kinase: Pi3K68D (141441751).
  1-Phosphatidyl-D-myo-inositol <=> 1-Phosphatidyl-1D-myo-inositol 3-phosphate. 1-Phosphatidyl-1D-myo-inositol 3-phosphate + H2O <=> 1-Phosphatidyl-D-myo-inositol + Orthophosphate (R03363, EC 3.1.3.67). Catalysed by phosphatidylinositol-3,4,5-trisphosphate 3-phosphatase and dual-specificity protein phosphatase PTEN: Pten (141441081).
  1-Phosphatidyl-D-myo-inositol <=> 1-Phosphatidyl-1D-myo-inositol 4-phosphate. 1-Phosphatidyl-1D-myo-inositol 4-phosphate + H2O <=> 1-Phosphatidyl-D-myo-inositol + Orthophosphate (R11680, EC 3.1.3.-). Catalysed by phosphatidylinositol 4-phosphatase: 141439383, Sac1 (141441810); phosphatidylinositol 4-phosphatase: sp3 (141442209).
  1-Phosphatidyl-1D-myo-inositol 4-phosphate <=> 1-Phosphatidyl-D-myo-inositol 4,5-bisphosphate. 1-Phosphatidyl-D-myo-inositol 4,5-bisphosphate + H2O <=> 1-Phosphatidyl-1D-myo-inositol 4-phosphate + Orthophosphate (R04404, EC 3.1.3.36). Catalysed by inositol polyphosphate 5-phosphatase INPP5B/F: Ocrl (141426371); inositol polyphosphate 5-phosphatase INPP5E: INPP5E (141428998); synaptojanin: Synj (141431973).
  1-Phosphatidyl-1D-myo-inositol 4-phosphate <=> 1-Phosphatidyl-1D-myo-inositol 3,4-bisphosphate. ATP + 1-Phosphatidyl-1D-myo-inositol 4-phosphate <=> ADP + 1-Phosphatidyl-1D-myo-inositol 3,4-bisphosphate (R05795, EC 2.7.1.154). Catalysed by phosphatidylinositol-4-phosphate 3-kinase: Pi3K68D.
  (GlcN)1 (Ino(acyl)-P)1 (Man)3 (EtN)1 (P)1 <=> (GlcN)1 (Ino(acyl)-P)1 (Man)4 (EtN)1 (P)1. Dolichyl phosphate D-mannose + G00149 <=> Dolichyl phosphate + G00140 (R07129, EC 2.4.1.-). Catalysed by GPI mannosyltransferase 4: PIG-Z (141437896).
  (GlcN)1 (Ino(acyl)-P)1 (Man)4 (EtN)1 (P)1 <=> (GlcN)1 (Ino(acyl)-P)1 (Man)4 (EtN)2 (P)2. Phosphatidylethanolamine + G00140 <=> 1,2-Diacyl-sn-glycerol + G00141 (R05923, EC 2.7.-.-). Catalysed by GPI ethanolamine phosphate transferase 2/3 subunit F: PIG-F.
  (GlcN)1 (Ino(acyl)-P)1 (Man)4 (EtN)2 (P)2 <=> (GlcN)1 (Ino(acyl)-P)1 (Man)4 (EtN)3 (P)3. Phosphatidylethanolamine + G00141 <=> 1,2-Diacyl-sn-glycerol + G00151 (R05924, EC 2.7.-.-). Catalysed by GPI ethanolamine phosphate transferase 2/3 subunit F: PIG-F; ethanolamine phosphate transferase 2 subunit G: PIG-G.
  2-Polyprenyl-6-methoxyphenol <=> 2-Polyprenyl-6-methoxy-1,4-benzoquinone. 2-Polyprenyl-6-methoxyphenol + Oxygen <=> 2-Polyprenyl-6-methoxy-1,4-benzoquinone + H2O (R08773, EC 1.14.13.-). Catalysed by 4-hydroxy-3-polyprenylbenzoate 5-hydroxylase / 2-methoxy-6-polyprenylphenol 4-hydroxylase: Coq6.
  Sucrose <=> D-Glucose + D-Fructose. Sucrose + H2O <=> D-Fructose + D-Glucose (R00801, EC 3.2.1.20). Catalysed by alpha-glucosidase: 141426167, 141426867, 141445695.
  alpha,alpha-Trehalose <=> D-Glucose. alpha,alpha-Trehalose + H2O <=> 2 D-Glucose (R00010, EC 3.2.1.28). Catalysed by alpha,alpha-trehalase: Treh-2 (141438841).
  UDP-glucose <=> alpha,alpha'-Trehalose 6-phosphate. UDP-glucose + alpha-D-Glucose 6-phosphate <=> UDP + alpha,alpha'-Trehalose 6-phosphate (R02737, EC 2.4.1.15). Catalysed by trehalose 6-phosphate synthase/phosphatase: Tps1 (141432039).
  alpha,alpha'-Trehalose 6-phosphate <=> alpha,alpha-Trehalose. alpha,alpha'-Trehalose 6-phosphate + H2O <=> alpha,alpha-Trehalose + Orthophosphate (R02778, EC 3.1.3.12). Catalysed by trehalose 6-phosphate synthase/phosphatase: Tps1.
  UDP-glucuronate <=> D-Glucuronate. UDP-glucuronate + H2O <=> UDP + D-Glucuronate (R08615, EC 2.4.1.17). Catalysed by glucuronosyltransferase: 141430256, UGT47A1, 141436964, 141440399, 141442827.
  D-Glucuronolactone <=> D-Glucarate. D-Glucuronolactone + NAD+ + 2 H2O <=> D-Glucarate + NADH + H+ (R02957, EC 1.2.1.3). Catalysed by aldehyde dehydrogenase (NAD+): 141427390, Aldh; aldehyde dehydrogenase family 7 member A1: Aldh7A1.
  (GlcNAc)3 (Man)3 (Asn)1 <=> (GlcNAc)3 (LFuc)1 (Man)3 (Asn)1. GDP-L-fucose + G00014 <=> GDP + G10770 (R09319, EC 2.4.1.68). Catalysed by glycoprotein 6-alpha-L-fucosyltransferase: FucT6.
  (Gal)1 (GlcNAc)3 (LFuc)1 (Man)3 (Asn)1 <=> (Gal)1 (GlcNAc)2 (LFuc)1 (Man)3 (Asn)1. G13057 + H2O <=> N-Acetyl-D-glucosamine + G13058 (R09323, EC 3.2.1.52). Catalysed by hexosaminidase: 141428750, 141442202.
  (Gal)1 (GlcNAc)2 (LFuc)1 (Man)3 (Asn)1 <=> (Gal)1 (GlcNAc)2 (LFuc)2 (Man)3 (Asn)1. GDP-L-fucose + G13058 <=> GDP + G13059 (R09324, EC 2.4.1.-). Catalysed by alpha-1,3-fucosyltransferase: 141439767, 141439955, 141442461.
  (GlcNAc)3 (LFuc)1 (Man)3 (Asn)1 <=> (GlcNAc)3 (LFuc)2 (Man)3. GDP-L-fucose + G10770 <=> GDP + G05477 (R11318, EC 2.4.1.214). Catalysed by glycoprotein 3-alpha-L-fucosyltransferase: FucTA (141445097), 141445102.
  (GlcNAc)3 (LFuc)2 (Man)3 <=> (GlcNAc)2 (LFuc)2 (Man)3 (Asn)1. G05477 + H2O <=> G10920 + N-Acetyl-D-glucosamine (R11317, EC 3.2.1.52). Catalysed by beta-hexosaminidase Fdl: 141430987.
  (GlcNAc)4 (Man)3 (Xyl)1 (Asn)1 <=> (GlcNAc)4 (LFuc)1 (Man)3 (Xyl)1 (Asn)1. GDP-L-fucose + G00179 <=> GDP + G13056 (R09318, EC 2.4.1.214). Catalysed by glycoprotein 3-alpha-L-fucosyltransferase: FucTA, 141445102.
